119602.564 (emmamglass/PATHGENN): Nitrotoluene degradation
Organism: Streptococcus dysgalactiae subsp. equisimilis
3 reactions and 2 genes.
The model file names no subsystems; reactions are grouped by the subsystem or pathway that their identifiers have in BiGG, VMH, KEGG or MetaCyc, so a group may be only a fragment of its pathway.
Identifiers like caph:CGC49_06600 are KEGG genes, often of other species, which seem to stand in for this genome's matching genes.

1. rxn07804, EC 1.-.-.-
   Trinitrotoluene + 2 NADPH + 2 H+ ⇌ 4-Hydroxylamino-2,6-dinitrotoluene + H2O + 2 NADP  (cytosol)
   Genes: caph:CGC49_06600 or rup:DTQ70_14745

2. rxn07807, EC 1.-.-.-
   2 NADH + 2 H+ + Trinitrotoluene ⇌ H2O + 2 NAD + 4-Hydroxylamino-2,6-dinitrotoluene  (cytosol)
   Genes: caph:CGC49_06600 or rup:DTQ70_14745

3. rxn07832, EC 1.-.-.-
   2 NADH + 2 H+ + Trinitrotoluene ⇌ 2-Hydroxylamino-4,6-dinitrotoluene + H2O + 2 NAD  (cytosol)
   Genes: caph:CGC49_06600 or rup:DTQ70_14745